A KEGG organism pathway
Organism: Agrobacterium leguminum (Prokaryotes > Bacteria > Alphaproteobacteria > Agrobacterium) (part 2 of 2)
Genes are placed on KEGG's reference pathway by orthology. The organism may not use every step.

Further reactions
  4-Aminobutanoate <=> Succinate semialdehyde. 4-Aminobutanoate + Pyruvate <=> Succinate semialdehyde + L-Alanine (R10178, EC 2.6.1.96). Catalysed by 4-aminobutyrate---pyruvate transaminase: CFBP4996_15985, CFBP4996_28150.
  L-Glutamate <=> L-Glutamyl-tRNA(Glu). tRNA(Glu) + L-Glutamate + ATP <=> L-Glutamyl-tRNA(Glu) + Diphosphate + AMP (R05578, EC 6.1.1.17). Catalysed by glutamyl-tRNA synthetase: gltX (CFBP4996_23710).
  5-Aminolevulinate <=> Porphobilinogen. 2 5-Aminolevulinate <=> Porphobilinogen + 2 H2O (R00036, EC 4.2.1.24). Catalysed by porphobilinogen synthase: hemB (CFBP4996_04200).
  Porphobilinogen <=> Hydroxymethylbilane. 4 Porphobilinogen + H2O <=> Hydroxymethylbilane + 4 Ammonia (R00084, EC 2.5.1.61). Catalysed by hydroxymethylbilane synthase: hemC (CFBP4996_12075).
  Hydroxymethylbilane <=> Uroporphyrinogen III. Hydroxymethylbilane <=> Uroporphyrinogen III + H2O (R03165, EC 4.2.1.75). Catalysed by uroporphyrinogen-III synthase: CFBP4996_12080.
  Uroporphyrinogen III <=> Precorrin 2. 2 S-Adenosyl-L-methionine + Uroporphyrinogen III <=> 2 S-Adenosyl-L-homocysteine + Precorrin 2 (R03194, EC 2.1.1.107). Catalysed by uroporphyrin-III C-methyltransferase / precorrin-2 dehydrogenase / sirohydrochlorin ferrochelatase: cysG (CFBP4996_05545), cysG (CFBP4996_20050); uroporphyrin-III C-methyltransferase: cobA (CFBP4996_12790).
  Precorrin 2 <=> Sirohydrochlorin. Precorrin 2 + NAD+ <=> Sirohydrochlorin + NADH + H+ (R03947, EC 1.3.1.76). Catalysed by uroporphyrin-III C-methyltransferase / precorrin-2 dehydrogenase / sirohydrochlorin ferrochelatase: cysG.
  Isocitrate <=> Glyoxylate. Isocitrate <=> Succinate + Glyoxylate (R00479, EC 4.1.3.1). Catalysed by isocitrate/methylisocitrate lyase: aceA.
  3-Phospho-D-glycerate <=> 3-Phosphonooxypyruvate. 3-Phospho-D-glycerate + NAD+ <=> 3-Phosphonooxypyruvate + NADH + H+ (R01513, EC 1.1.1.95). Catalysed by D-3-phosphoglycerate dehydrogenase / 2-oxoglutarate reductase: CFBP4996_01300, CFBP4996_17910, serA (CFBP4996_18360), CFBP4996_22480.
  Glycerone phosphate <=> Methylglyoxal. Glycerone phosphate <=> Methylglyoxal + Orthophosphate (R01016, EC 4.2.3.3). Catalysed by methylglyoxal synthase: CFBP4996_13865.
  D-Fructose 6-phosphate <=> D-Fructose 1,6-bisphosphate. Diphosphate + D-Fructose 6-phosphate <=> Orthophosphate + D-Fructose 1,6-bisphosphate (R00764, EC 2.7.1.90). Catalysed by diphosphate-dependent phosphofructokinase: CFBP4996_08905.
  D-Ribose 5-phosphate <=> 5-Phospho-alpha-D-ribose 1-diphosphate. ATP + D-Ribose 5-phosphate <=> AMP + 5-Phospho-alpha-D-ribose 1-diphosphate (R01049, EC 2.7.6.1). Catalysed by ribose-phosphate pyrophosphokinase: CFBP4996_09430.
  D-Lysine <=> 6-Amino-2-oxohexanoate. D-Lysine + 2-Oxo acid <=> 6-Amino-2-oxohexanoate + D-Amino acid (R02851, EC 2.6.1.21). Catalysed by D-alanine transaminase: CFBP4996_01275, CFBP4996_10925.
  L-Serine <=> O-Acetyl-L-serine. L-Serine + Acetyl-CoA <=> O-Acetyl-L-serine + CoA (R00586, EC 2.3.1.30). Catalysed by serine O-acetyltransferase: cysE (CFBP4996_06200).
  Hydrogen sulfide + O-Acetyl-L-serine <=> Acetate + L-Cysteine. O-Acetyl-L-serine + Hydrogen sulfide <=> L-Cysteine + Acetate (R00897, EC 2.5.1.47). Catalysed by cysteine synthase: CFBP4996_04425, cysK (CFBP4996_14480).
  L-Serine <=> 5,10-Methylenetetrahydromethanopterin. L-Serine + 5,6,7,8-Tetrahydromethanopterin <=> 5,10-Methylenetetrahydromethanopterin + Glycine + H2O (R09099, EC 2.1.2.1). Catalysed by glycine hydroxymethyltransferase: CFBP4996_04220, CFBP4996_22765.
  2-Phospho-D-glycerate <=> 3-Phospho-D-glycerate (R01518, EC 5.4.2.12). Catalysed by 2,3-bisphosphoglycerate-independent phosphoglycerate mutase: gpmI (CFBP4996_16980).
  alpha-D-Glucose 6-phosphate <=> beta-D-Fructose 6-phosphate (R02740, EC 5.3.1.9). Catalysed by glucose-6-phosphate isomerase: pgi.
  4-Maleylacetoacetate <=> 4-Fumarylacetoacetate (R03181, EC 5.2.1.2). Catalysed by maleylacetoacetate isomerase: maiA (CFBP4996_20010), maiA (CFBP4996_28830).
  Benzene-1,2,4-triol <=> 2-Maleylacetate. Benzene-1,2,4-triol + Oxygen <=> 2-Maleylacetate (R03891, EC 1.13.11.37). Catalysed by hydroxyquinol 1,2-dioxygenase: CFBP4996_28910, CFBP4996_29010.
  Benzene-1,2,4-triol <=> 3-Hydroxy-cis,cis-muconate. Benzene-1,2,4-triol + Oxygen <=> 3-Hydroxy-cis,cis-muconate (R04061, EC 1.13.11.37). Catalysed by hydroxyquinol 1,2-dioxygenase: CFBP4996_28910, CFBP4996_29010.
  2,5-Dihydroxybenzoate <=> Maleylpyruvate. 2,5-Dihydroxybenzoate + Oxygen <=> Maleylpyruvate (R02656, EC 1.13.11.4). Catalysed by gentisate 1,2-dioxygenase: CFBP4996_20045, CFBP4996_28815.
  Maleylpyruvate <=> 3-Fumarylpyruvate (R03868, EC 5.2.1.4). Catalysed by maleylpyruvate isomerase: CFBP4996_20040.
  3-Fumarylpyruvate <=> Fumarate + Pyruvate. 3-Fumarylpyruvate + H2O <=> Fumarate + Pyruvate (R01085, EC 3.7.1.20). Catalysed by fumarylpyruvate hydrolase: CFBP4996_05960, CFBP4996_20015, CFBP4996_22120, CFBP4996_28825.
  4-Hydroxybenzoate <=> Phenol. 4-Hydroxybenzoate <=> Phenol + CO2 (R01238, EC 4.1.1.61). Catalysed by flavin prenyltransferase: CFBP4996_23240.
  3,4-Dihydroxybenzoate <=> 3-Carboxy-cis,cis-muconate. 3,4-Dihydroxybenzoate + Oxygen <=> 3-Carboxy-cis,cis-muconate (R01631, EC 1.13.11.3). Catalysed by protocatechuate 3,4-dioxygenase, alpha subunit: pcaG (CFBP4996_24040); protocatechuate 3,4-dioxygenase, beta subunit: pcaH (CFBP4996_24045).
  Formate <=> CO2. Formate + NAD+ <=> H+ + CO2 + NADH (R00519, EC 1.17.1.9). Catalysed by formate dehydrogenase major subunit: fdhF (CFBP4996_24825); formate dehydrogenase iron-sulfur subunit: CFBP4996_24820; formate dehydrogenase subunit delta: CFBP4996_24830; formate dehydrogenase subunit gamma: CFBP4996_24815.
  4-Hydroxybenzoate <=> 3,4-Dihydroxybenzoate. 4-Hydroxybenzoate + Oxygen + NADPH + H+ <=> 3,4-Dihydroxybenzoate + NADP+ + H2O (R01298, EC 1.14.13.2). Catalysed by p-hydroxybenzoate 3-monooxygenase: pobA (CFBP4996_24070).
  2,3-Dihydroxybenzoate <=> Catechol. 2,3-Dihydroxybenzoate <=> Catechol + CO2 (R00821, EC 4.1.1.46). Catalysed by 2,3-dihydroxybenzoate decarboxylase: CFBP4996_28920.
  2,3-Dihydroxytoluene <=> 2-Hydroxy-6-keto-2,4-heptadienoate. 2,3-Dihydroxytoluene + Oxygen <=> 2-Hydroxy-6-keto-2,4-heptadienoate (R04089, EC 1.13.11.2). Catalysed by catechol 2,3-dioxygenase: CFBP4996_02340, CFBP4996_02855.
  Formaldehyde <=> Formate. Formaldehyde + NAD+ + H2O <=> Formate + NADH + H+ (R00604, EC 1.2.1.46). Catalysed by glutathione-independent formaldehyde dehydrogenase: fdhA (CFBP4996_06180).
  S-(Hydroxymethyl)glutathione <=> S-Formylglutathione. S-(Hydroxymethyl)glutathione + NAD+ <=> S-Formylglutathione + NADH + H+ (R06983, EC 1.1.1.284). Catalysed by S-(hydroxymethyl)glutathione dehydrogenase / alcohol dehydrogenase: CFBP4996_06705.
  S-Formylglutathione <=> Formate. S-Formylglutathione + H2O <=> Formate + Glutathione (R00527, EC 3.1.2.12). Catalysed by S-formylglutathione hydrolase: fghA (CFBP4996_05660).
  Methylamine <=> N-Methyl-L-glutamate. Methylamine + L-Glutamate <=> Ammonia + N-Methyl-L-glutamate (R01586, EC 2.1.1.21). Catalysed by methylamine---glutamate N-methyltransferase subunit A: CFBP4996_19030; methylamine---glutamate N-methyltransferase subunit B: CFBP4996_19025; methylamine---glutamate N-methyltransferase subunit C: CFBP4996_19020.
  N-Methyl-L-glutamate <=> Formaldehyde. N-Methyl-L-glutamate + Acceptor + H2O <=> L-Glutamate + Formaldehyde + Reduced acceptor (R00609, EC 1.5.99.5). Catalysed by methylglutamate dehydrogenase subunit A: CFBP4996_19045; methylglutamate dehydrogenase subunit B: CFBP4996_19050; methylglutamate dehydrogenase subunit C: CFBP4996_19055; methylglutamate dehydrogenase subunit D: CFBP4996_19060.
  3-Hydroxybenzaldehyde <=> 3-Hydroxybenzoate. 3-Hydroxybenzaldehyde + NAD+ + H2O <=> 3-Hydroxybenzoate + NADH + H+ (R07667, EC 1.2.1.28). Catalysed by benzaldehyde dehydrogenase (NAD): CFBP4996_28870.
  4-Hydroxybenzaldehyde <=> 4-Hydroxybenzoate. 4-Hydroxybenzaldehyde + NAD+ + H2O <=> 4-Hydroxybenzoate + NADH + H+ (R01293, EC 1.2.1.28). Catalysed by benzaldehyde dehydrogenase (NAD): CFBP4996_28870.
  D-Gluconic acid <=> 6-Phospho-D-gluconate. ATP + D-Gluconic acid <=> ADP + 6-Phospho-D-gluconate (R01737, EC 2.7.1.12). Catalysed by gluconokinase: CFBP4996_13910.
  2-Dehydro-3-deoxy-D-gluconate <=> (4S)-4,6-Dihydroxy-2,5-dioxohexanoate. 2-Dehydro-3-deoxy-D-gluconate + NAD+ <=> (4S)-4,6-Dihydroxy-2,5-dioxohexanoate + NADH + H+ (R01542, EC 1.1.1.127). Catalysed by 2-dehydro-3-deoxy-D-gluconate 5-dehydrogenase: kduD (CFBP4996_14980).
  L-Aspartate 4-semialdehyde <=> (2S,4S)-4-Hydroxy-2,3,4,5-tetrahydrodipicolinate. L-Aspartate 4-semialdehyde + Pyruvate <=> (2S,4S)-4-Hydroxy-2,3,4,5-tetrahydrodipicolinate + H2O (R10147, EC 4.3.3.7). Catalysed by 4-hydroxy-tetrahydrodipicolinate synthase: CFBP4996_01255, CFBP4996_02835, dapA (CFBP4996_03500), CFBP4996_10885, CFBP4996_19120, CFBP4996_19540, CFBP4996_20610, CFBP4996_22485, CFBP4996_22730, CFBP4996_24840.
  5-Hydroxyectoine <=> (2S,3S)-2-Acetamido-3-hydroxy-4-aminobutyrate. 5-Hydroxyectoine + H2O <=> (2S,3S)-2-Acetamido-3-hydroxy-4-aminobutyrate (R13638, EC 3.5.4.44). Catalysed by ectoine hydrolase: doeA.
  (2S,3S)-2-Acetamido-3-hydroxy-4-aminobutyrate <=> 4-Amino-L-allothreonine. (2S,3S)-2-Acetamido-3-hydroxy-4-aminobutyrate + H2O <=> 4-Amino-L-allothreonine + Acetate (R13639, EC 3.5.1.125). Catalysed by N2-acetyl-L-2,4-diaminobutanoate deacetylase: doeB.
  3-Hydroxypimeloyl-CoA <=> 3-Oxopimeloyl-CoA. 3-Hydroxypimeloyl-CoA + NAD+ <=> 3-Oxopimeloyl-CoA + NADH + H+ (R05305, EC 1.1.1.35). Catalysed by 3-hydroxyacyl-CoA dehydrogenase / enoyl-CoA hydratase / 3-hydroxybutyryl-CoA epimerase: CFBP4996_00675.
  Xanthine <=> Urate. Xanthine + NAD+ + H2O <=> Urate + NADH + H+ (R02103, EC 1.17.1.4). Catalysed by xanthine dehydrogenase small subunit: xdhA (CFBP4996_09920); xanthine dehydrogenase large subunit: xdhB (CFBP4996_09925).
  5-Hydroxyisourate <=> 5-Hydroxy-2-oxo-4-ureido-2,5-dihydro-1H-imidazole-5-carboxylate. 5-Hydroxyisourate + H2O <=> 5-Hydroxy-2-oxo-4-ureido-2,5-dihydro-1H-imidazole-5-carboxylate (R06601, EC 3.5.2.17). Catalysed by 5-hydroxyisourate hydrolase: uraH (CFBP4996_09995).
  (S)-Allantoin <=> Allantoate. (S)-Allantoin + H2O <=> Allantoate (R02425, EC 3.5.2.5). Catalysed by allantoinase: CFBP4996_22180; allantoinase: puuE (CFBP4996_10020).
  Urea <=> HCO3- + Ammonia. Urea + 2 H2O <=> HCO3- + 2 Ammonia (R13420, EC 3.5.1.5). Catalysed by urease subunit alpha: ureC (CFBP4996_10375); urease subunit beta: CFBP4996_10395; urease subunit gamma: CFBP4996_10405.
  Ammonia <=> L-Glutamine. ATP + L-Glutamate + Ammonia <=> ADP + Orthophosphate + L-Glutamine (R00253, EC 6.3.1.2). Catalysed by glutamine synthetase: CFBP4996_01180, glnA (CFBP4996_07185), CFBP4996_09025, CFBP4996_10450, CFBP4996_13900, glnT (CFBP4996_19015).
  (S)-Ureidoglycine <=> (S)-Ureidoglycolate. (S)-Ureidoglycine + H2O <=> (S)-Ureidoglycolate + Ammonia (R05554, EC 3.5.3.26). Catalysed by (S)-ureidoglycine aminohydrolase: CFBP4996_15495.
  (S)-Allantoin <=> (R)(-)-Allantoin (R03925, EC 5.1.99.3). Catalysed by allantoin racemase: CFBP4996_14605, CFBP4996_22555.
  Urate <=> 5-Hydroxyisourate. Urate + NADH + H+ + Oxygen <=> 5-Hydroxyisourate + NAD+ + H2O (R09514, EC 1.14.13.113). Catalysed by FAD-dependent urate hydroxylase: CFBP4996_14720.
  3'-Phosphoadenylyl sulfate <=> Adenylyl sulfate. 3'-Phosphoadenylyl sulfate + H2O <=> Adenylyl sulfate + Orthophosphate (R00508, EC 3.1.3.7). Catalysed by 3'(2'), 5'-bisphosphate nucleotidase: cysQ (CFBP4996_10510).
  O-Succinyl-L-homoserine + Hydrogen sulfide <=> L-Homocysteine + Succinate (R01288, EC 2.5.1.-). Catalysed by O-succinylhomoserine sulfhydrylase: CFBP4996_00530.
  3-Oxoadipate <=> 2-Maleylacetate. 3-Oxoadipate + NAD+ <=> 2-Maleylacetate + NADH + H+ (R02988, EC 1.3.1.32). Catalysed by maleylacetate reductase: CFBP4996_11005, CFBP4996_28905.
  3-Oxoadipate <=> 2-Maleylacetate. 3-Oxoadipate + NADP+ <=> 2-Maleylacetate + NADPH + H+ (R02989, EC 1.3.1.32). Catalysed by maleylacetate reductase: CFBP4996_11005, CFBP4996_28905.
  3-Oxoadipate <=> 3-Oxoadipyl-CoA. Succinyl-CoA + 3-Oxoadipate <=> Succinate + 3-Oxoadipyl-CoA (R02990, EC 2.8.3.6). Catalysed by 3-oxoadipate CoA-transferase, alpha subunit: CFBP4996_24085; 3-oxoadipate CoA-transferase, beta subunit: CFBP4996_24090.
  Thiosulfate <=> Sulfite. Thiosulfate + Cyanide ion <=> Sulfite + Thiocyanate (R01931, EC 2.8.1.1). Catalysed by thiosulfate/3-mercaptopyruvate sulfurtransferase: sseA (CFBP4996_04415), CFBP4996_16775.
  Parapyruvate <=> Pyruvate. Parapyruvate <=> 2 Pyruvate (R00008, EC 4.1.3.17). Catalysed by 4-hydroxy-4-methyl-2-oxoglutarate aldolase: CFBP4996_19295, CFBP4996_19350, CFBP4996_22625.
  D-Glucose 1-phosphate <=> UDP-glucose. UTP + D-Glucose 1-phosphate <=> Diphosphate + UDP-glucose (R00289, EC 2.7.7.9). Catalysed by UTP--glucose-1-phosphate uridylyltransferase: galU (CFBP4996_18800), CFBP4996_21365.
  UDP-glucose <=> UDP-glucuronate. UDP-glucose + H2O + 2 NAD+ <=> UDP-glucuronate + 2 NADH + 2 H+ (R00286, EC 1.1.1.22). Catalysed by UDPglucose 6-dehydrogenase: CFBP4996_21815.
  4-Carboxy-4-hydroxy-2-oxoadipate <=> Pyruvate + Oxaloacetate. 4-Carboxy-4-hydroxy-2-oxoadipate <=> Oxaloacetate + Pyruvate (R00350, EC 4.1.3.17). Catalysed by 4-hydroxy-4-methyl-2-oxoglutarate aldolase: CFBP4996_19295, CFBP4996_19350, CFBP4996_22625.
  O-Phospho-L-serine <=> L-Serine. O-Phospho-L-serine + H2O <=> L-Serine + Orthophosphate (R00582, EC 3.1.3.3). Catalysed by phosphoserine phosphatase: serB (CFBP4996_08460).
  (R)-Lactate <=> Pyruvate. (R)-Lactate + NAD+ <=> Pyruvate + NADH + H+ (R00704, EC 1.1.1.28). Catalysed by D-lactate dehydrogenase: CFBP4996_19215.
  Ethanol <=> Acetaldehyde. Ethanol + NADP+ <=> Acetaldehyde + NADPH + H+ (R00746, EC 1.1.1.2). Catalysed by alcohol dehydrogenase (NADP+): CFBP4996_06140, CFBP4996_08360.
  Ethanol <=> Acetaldehyde. Ethanol + NAD+ <=> Acetaldehyde + NADH + H+ (R00754, EC 1.1.1.1). Catalysed by alcohol dehydrogenase: CFBP4996_06300, CFBP4996_09065; S-(hydroxymethyl)glutathione dehydrogenase / alcohol dehydrogenase: CFBP4996_06705; alcohol dehydrogenase, propanol-preferring: adhP (CFBP4996_01430).
  D-Fructose 1-phosphate <=> Glycerone phosphate. D-Fructose 1-phosphate <=> Glycerone phosphate + D-Glyceraldehyde (R02568, EC 4.1.2.13). Catalysed by fructose-bisphosphate aldolase, class I: CFBP4996_18550.
  alpha-D-Glucose <=> beta-D-Glucose (R01602, EC 5.1.3.3). Catalysed by aldose 1-epimerase: CFBP4996_12420, CFBP4996_21525, CFBP4996_24880.
  D-Glucono-1,5-lactone <=> D-Gluconic acid. D-Glucono-1,5-lactone + H2O <=> D-Gluconic acid (R01519, EC 3.1.1.17). Catalysed by gluconolactonase: CFBP4996_21265.
  beta-D-Glucose <=> beta-D-Glucose 6-phosphate. ATP + beta-D-Glucose <=> ADP + beta-D-Glucose 6-phosphate (R01600, EC 2.7.1.2). Catalysed by glucokinase: CFBP4996_13860.
  alpha-D-Glucose <=> alpha-D-Glucose 6-phosphate. ATP + alpha-D-Glucose <=> ADP + alpha-D-Glucose 6-phosphate (R01786, EC 2.7.1.2). Catalysed by glucokinase: CFBP4996_13860.
  D-Glucose 1-phosphate <=> alpha-D-Glucose 6-phosphate (R00959, EC 5.4.2.2). Catalysed by phosphoglucomutase: CFBP4996_21480.
  Butanoyl-CoA <=> Crotonoyl-CoA. Butanoyl-CoA + FAD <=> FADH2 + Crotonoyl-CoA (R01175, EC 1.3.8.1). Catalysed by butyryl-CoA dehydrogenase: CFBP4996_17000, CFBP4996_27570.
  myo-Inositol <=> 2,4,6/3,5-Pentahydroxycyclohexanone. myo-Inositol + NAD+ <=> 2,4,6/3,5-Pentahydroxycyclohexanone + NADH + H+ (R01183, EC 1.1.1.18). Catalysed by myo-inositol 2-dehydrogenase / D-chiro-inositol 1-dehydrogenase: CFBP4996_11260, iolG (CFBP4996_17895), CFBP4996_20820, iolG (CFBP4996_21180), CFBP4996_24120.
  2,4,6/3,5-Pentahydroxycyclohexanone <=> 3D-3,5/4-Trihydroxycyclohexane-1,2-dione. 2,4,6/3,5-Pentahydroxycyclohexanone <=> 3D-3,5/4-Trihydroxycyclohexane-1,2-dione + H2O (R02782, EC 4.2.1.44). Catalysed by inosose dehydratase: iolE (CFBP4996_17885), CFBP4996_19100, iolE (CFBP4996_20830), iolE (CFBP4996_23900), CFBP4996_27715.
  3D-3,5/4-Trihydroxycyclohexane-1,2-dione <=> 5-Deoxy-D-glucuronate. 3D-3,5/4-Trihydroxycyclohexane-1,2-dione + H2O <=> 5-Deoxy-D-glucuronate (R08603, EC 3.7.1.22). Catalysed by 3D-(3,5/4)-trihydroxycyclohexane-1,2-dione acylhydrolase (decyclizing): iolD (CFBP4996_17890), iolD (CFBP4996_23905).
  5-Deoxy-D-glucuronate <=> 2-Deoxy-5-keto-D-gluconic acid (R08503, EC 5.3.1.30). Catalysed by 5-deoxy-glucuronate isomerase: iolB (CFBP4996_23895).
  2-Deoxy-5-keto-D-gluconic acid <=> 2-Deoxy-5-keto-D-gluconic acid 6-phosphate. 2-Deoxy-5-keto-D-gluconic acid + ATP <=> 2-Deoxy-5-keto-D-gluconic acid 6-phosphate + ADP (R05661, EC 2.7.1.92). Catalysed by 5-dehydro-2-deoxygluconokinase: iolC (CFBP4996_23910).
  Pyridoxamine <=> Pyridoxal. Pyridoxamine + H2O + Oxygen <=> Pyridoxal + Ammonia + Hydrogen peroxide (R01710, EC 1.4.3.5). Catalysed by pyridoxamine 5'-phosphate oxidase: pdxH (CFBP4996_02120).
  Pyridoxine <=> Pyridoxal. Pyridoxine + Oxygen <=> Pyridoxal + Hydrogen peroxide (R01711, EC 1.4.3.5). Catalysed by pyridoxamine 5'-phosphate oxidase: pdxH.
  L-Homoserine <=> O-Phospho-L-homoserine. ATP + L-Homoserine <=> ADP + O-Phospho-L-homoserine (R01771, EC 2.7.1.39). Catalysed by homoserine kinase type II: CFBP4996_02210.
  O-Phospho-L-homoserine <=> L-Threonine. O-Phospho-L-homoserine + H2O <=> L-Threonine + Orthophosphate (R01466, EC 4.2.3.1). Catalysed by threonine synthase: thrC (CFBP4996_02265).
  L-Threonine <=> Glycine. L-Threonine <=> Glycine + Acetaldehyde (R00751, EC 4.1.2.48). Catalysed by threonine aldolase: CFBP4996_18840.
  L-Homoserine <=> L-Aspartate 4-semialdehyde. L-Homoserine + NAD+ <=> L-Aspartate 4-semialdehyde + NADH + H+ (R01773, EC 1.1.1.3). Catalysed by homoserine dehydrogenase: CFBP4996_06270.
  L-Homoserine <=> L-Aspartate 4-semialdehyde. L-Homoserine + NADP+ <=> L-Aspartate 4-semialdehyde + NADPH + H+ (R01775, EC 1.1.1.3). Catalysed by homoserine dehydrogenase: CFBP4996_06270.
  L-Homoserine <=> O-Succinyl-L-homoserine. Succinyl-CoA + L-Homoserine <=> CoA + O-Succinyl-L-homoserine (R01777, EC 2.3.1.46). Catalysed by homoserine O-succinyltransferase/O-acetyltransferase: metA (CFBP4996_12415).
  L-Rhamnose <=> L-Rhamnulose (R02437, EC 5.3.1.14). Catalysed by L-rhamnose isomerase / sugar isomerase: rhaI (CFBP4996_17050).
  2-Dehydro-3-deoxy-L-rhamnonate <=> 2,4-Diketo-3-deoxy-L-fuconate. 2-Dehydro-3-deoxy-L-rhamnonate + NAD+ <=> 2,4-Diketo-3-deoxy-L-fuconate + NADH + H+ (R11339, EC 1.1.1.401). Catalysed by 2-dehydro-3-deoxy-L-rhamnonate dehydrogenase (NAD+): CFBP4996_28050, CFBP4996_28970.
  D-Mannonate <=> D-Fructuronate. D-Mannonate + NAD+ <=> D-Fructuronate + NADH + H+ (R02454, EC 1.1.1.57). Catalysed by fructuronate reductase: CFBP4996_21700.
  epsilon-Caprolactone <=> 6-Hydroxyhexanoic acid. epsilon-Caprolactone + H2O <=> 6-Hydroxyhexanoic acid (R03751, EC 3.1.1.17). Catalysed by gluconolactonase: CFBP4996_21265.
  N-Succinyl-LL-2,6-diaminoheptanedioate <=> LL-2,6-Diaminoheptanedioate. N-Succinyl-LL-2,6-diaminoheptanedioate + H2O <=> Succinate + LL-2,6-Diaminoheptanedioate (R02734, EC 3.5.1.18). Catalysed by succinyl-diaminopimelate desuccinylase: dapE (CFBP4996_00230).
  LL-2,6-Diaminoheptanedioate <=> meso-2,6-Diaminoheptanedioate (R02735, EC 5.1.1.7). Catalysed by diaminopimelate epimerase: dapF (CFBP4996_12300).
  meso-2,6-Diaminoheptanedioate <=> L-Lysine. meso-2,6-Diaminoheptanedioate <=> L-Lysine + CO2 (R00451, EC 4.1.1.20). Catalysed by diaminopimelate decarboxylase: CFBP4996_06725, lysA (CFBP4996_17585), lysA (CFBP4996_28090).
  Vanillate <=> 3,4-Dihydroxybenzoate. Vanillate + Tetrahydrofolate <=> 3,4-Dihydroxybenzoate + 5-Methyltetrahydrofolate (R10136, EC 2.1.1.341). Catalysed by vanillate/3-O-methylgallate O-demethylase: CFBP4996_19965.
  2-Carboxy-2,5-dihydro-5-oxofuran-2-acetate <=> 3-Carboxy-cis,cis-muconate (R03307, EC 5.5.1.2). Catalysed by 3-carboxy-cis,cis-muconate cycloisomerase: CFBP4996_24035.
  2-Carboxy-2,5-dihydro-5-oxofuran-2-acetate <=> 2-Oxo-2,3-dihydrofuran-5-acetate. 2-Carboxy-2,5-dihydro-5-oxofuran-2-acetate <=> 2-Oxo-2,3-dihydrofuran-5-acetate + CO2 (R03470, EC 4.1.1.44). Catalysed by 4-carboxymuconolactone decarboxylase: CFBP4996_02635, pcaC (CFBP4996_24055).
  3-Hydroxy-3-(4-methylpent-3-en-1-yl)glutaryl-CoA <=> 7-Methyl-3-oxo-6-octenoyl-CoA. 3-Hydroxy-3-(4-methylpent-3-en-1-yl)glutaryl-CoA <=> 7-Methyl-3-oxo-6-octenoyl-CoA + Acetate (R08090, EC 4.1.3.4). Catalysed by hydroxymethylglutaryl-CoA lyase: CFBP4996_17030.
  (2E)-5-Methylhexa-2,4-dienoyl-CoA <=> 3-Hydroxy-5-methylhex-4-enoyl-CoA. (2E)-5-Methylhexa-2,4-dienoyl-CoA + H2O <=> 3-Hydroxy-5-methylhex-4-enoyl-CoA (R08093, EC 4.2.1.17). Catalysed by enoyl-CoA hydratase: CFBP4996_14530; 3-hydroxyacyl-CoA dehydrogenase / enoyl-CoA hydratase / 3-hydroxybutyryl-CoA epimerase: CFBP4996_00675.
  3-Hydroxy-5-methylhex-4-enoyl-CoA <=> 5-Methyl-3-oxo-4-hexenoyl-CoA. 3-Hydroxy-5-methylhex-4-enoyl-CoA + NAD+ <=> 5-Methyl-3-oxo-4-hexenoyl-CoA + NADH + H+ (R08094, EC 1.1.1.35). Catalysed by 3-hydroxyacyl-CoA dehydrogenase / enoyl-CoA hydratase / 3-hydroxybutyryl-CoA epimerase: CFBP4996_00675.
  2-Chloromaleylacetate <=> 2-Maleylacetate. 2-Chloromaleylacetate + NADH <=> 2-Maleylacetate + NAD+ + Cl- (R05355, EC 1.3.1.32). Catalysed by maleylacetate reductase: CFBP4996_11005, CFBP4996_28905.
  O-Phospho-L-serine <=> 3-Phosphonooxypyruvate. O-Phospho-L-serine + 2-Oxoglutarate <=> 3-Phosphonooxypyruvate + L-Glutamate (R04173, EC 2.6.1.52). Catalysed by phosphoserine aminotransferase: CFBP4996_18365.
  2,3,4,5-Tetrahydrodipicolinate <=> (2S,4S)-4-Hydroxy-2,3,4,5-tetrahydrodipicolinate. 2,3,4,5-Tetrahydrodipicolinate + NAD+ + H2O <=> (2S,4S)-4-Hydroxy-2,3,4,5-tetrahydrodipicolinate + NADH + H+ (R04198, EC 1.17.1.8). Catalysed by 4-hydroxy-tetrahydrodipicolinate reductase: dapB (CFBP4996_13855).
  2,3,4,5-Tetrahydrodipicolinate <=> (2S,4S)-4-Hydroxy-2,3,4,5-tetrahydrodipicolinate. 2,3,4,5-Tetrahydrodipicolinate + NADP+ + H2O <=> (2S,4S)-4-Hydroxy-2,3,4,5-tetrahydrodipicolinate + NADPH + H+ (R04199, EC 1.17.1.8). Catalysed by 4-hydroxy-tetrahydrodipicolinate reductase: dapB.
  Protoanemonin <=> cis-Acetylacrylate. Protoanemonin + H2O <=> cis-Acetylacrylate (R05510, EC 3.1.1.45). Catalysed by carboxymethylenebutenolidase: CFBP4996_01435.
  2-Bromomaleylacetate <=> 2-Maleylacetate. 2-Bromomaleylacetate + NADH + H+ <=> 2-Maleylacetate + NAD+ + Bromide (R07781, EC 1.3.1.32). Catalysed by maleylacetate reductase: CFBP4996_11005, CFBP4996_28905.
  2,3,4,5-Tetrahydrodipicolinate <=> N-Succinyl-2-L-amino-6-oxoheptanedioate. Succinyl-CoA + 2,3,4,5-Tetrahydrodipicolinate + H2O <=> CoA + N-Succinyl-2-L-amino-6-oxoheptanedioate (R04365, EC 2.3.1.117). Catalysed by 2,3,4,5-tetrahydropyridine-2,6-dicarboxylate N-succinyltransferase: dapD (CFBP4996_00235).
  N-Succinyl-LL-2,6-diaminoheptanedioate <=> N-Succinyl-2-L-amino-6-oxoheptanedioate. N-Succinyl-LL-2,6-diaminoheptanedioate + 2-Oxoglutarate <=> N-Succinyl-2-L-amino-6-oxoheptanedioate + L-Glutamate (R04475, EC 2.6.1.17). Catalysed by acetylornithine/N-succinyldiaminopimelate aminotransferase: CFBP4996_00510.
  cis-4-Carboxymethylenebut-2-en-4-olide <=> 2-Maleylacetate. cis-4-Carboxymethylenebut-2-en-4-olide + H2O <=> 2-Maleylacetate (R03893, EC 3.1.1.45). Catalysed by carboxymethylenebutenolidase: CFBP4996_01435.
  3-Sulfocatechol <=> 2-Hydroxymuconate. 3-Sulfocatechol + Oxygen + H2O <=> 2-Hydroxymuconate + Sulfite (R07795, EC 1.13.11.2). Catalysed by catechol 2,3-dioxygenase: CFBP4996_02340, CFBP4996_02855.
  Chloroacetaldehyde <=> Chloroacetic acid. Chloroacetaldehyde + NAD+ + H2O <=> Chloroacetic acid + NADH + H+ (R05286, EC 1.2.1.3). Catalysed by aldehyde dehydrogenase (NAD+): CFBP4996_16615, CFBP4996_20545.
  Chloroacetic acid <=> Glycolate. Chloroacetic acid + H2O <=> Glycolate + Hydrochloric acid (R05287, EC 3.8.1.2). Catalysed by 2-haloacid dehalogenase: CFBP4996_02310, CFBP4996_16635.
  trans-3-Chloro-2-propene-1-ol <=> trans-3-Chloroallyl aldehyde. trans-3-Chloro-2-propene-1-ol + NAD+ <=> trans-3-Chloroallyl aldehyde + NADH + H+ (R05233, EC 1.1.1.1). Catalysed by alcohol dehydrogenase: CFBP4996_06300, CFBP4996_09065; S-(hydroxymethyl)glutathione dehydrogenase / alcohol dehydrogenase: CFBP4996_06705; alcohol dehydrogenase, propanol-preferring: adhP.
  trans-3-Chloroallyl aldehyde <=> trans-3-Chloroacrylic acid. trans-3-Chloroallyl aldehyde + H2O <=> trans-3-Chloroacrylic acid + 2 H+ (R05237, EC 1.2.1.3). Catalysed by aldehyde dehydrogenase (NAD+): CFBP4996_16615, CFBP4996_20545.
  cis-3-Chloro-2-propene-1-ol <=> cis-3-Chloroallyl aldehyde. cis-3-Chloro-2-propene-1-ol + NAD+ <=> cis-3-Chloroallyl aldehyde + NADH + H+ (R05234, EC 1.1.1.1). Catalysed by alcohol dehydrogenase: CFBP4996_06300, CFBP4996_09065; S-(hydroxymethyl)glutathione dehydrogenase / alcohol dehydrogenase: CFBP4996_06705; alcohol dehydrogenase, propanol-preferring: adhP.
  cis-3-Chloroallyl aldehyde <=> cis-3-Chloroacrylic acid. cis-3-Chloroallyl aldehyde + H2O <=> cis-3-Chloroacrylic acid + 2 H+ (R05238, EC 1.2.1.3). Catalysed by aldehyde dehydrogenase (NAD+): CFBP4996_16615, CFBP4996_20545.
  3-Vinylcatechol <=> 2-Hydroxy-6-oxoocta-2,4,7-trienoate. 3-Vinylcatechol + Oxygen <=> 2-Hydroxy-6-oxoocta-2,4,7-trienoate (R05404, EC 1.13.11.2). Catalysed by catechol 2,3-dioxygenase: CFBP4996_02340, CFBP4996_02855.
  3-(3-Hydroxyphenyl)propanoic acid <=> 3-(2,3-Dihydroxyphenyl)propanoate. 3-(3-Hydroxyphenyl)propanoic acid + Oxygen + NADH + H+ <=> 3-(2,3-Dihydroxyphenyl)propanoate + H2O + NAD+ (R06786, EC 1.14.13.127). Catalysed by 3-(3-hydroxy-phenyl)propionate hydroxylase: CFBP4996_22115.
  Phenylpropanoate <=> cis-3-(Carboxy-ethyl)-3,5-cyclo-hexadiene-1,2-diol. Phenylpropanoate + Oxygen + NADH + H+ <=> cis-3-(Carboxy-ethyl)-3,5-cyclo-hexadiene-1,2-diol + NAD+ (R06782, EC 1.14.12.19). Catalysed by 3-phenylpropionate/trans-cinnamate dioxygenase ferredoxin reductase component: CFBP4996_03455, CFBP4996_24460; 3-phenylpropionate/trans-cinnamate dioxygenase ferredoxin component: CFBP4996_24470.
  4-Chlorocatechol <=> 5-Chloro-2-hydroxymuconic semialdehyde. 4-Chlorocatechol + Oxygen <=> 5-Chloro-2-hydroxymuconic semialdehyde (R05406, EC 1.13.11.2). Catalysed by catechol 2,3-dioxygenase: CFBP4996_02340, CFBP4996_02855.
  cis-2-Chloro-4-carboxymethylenebut-2-en-1,4-olide <=> 2-Chloromaleylacetate. cis-2-Chloro-4-carboxymethylenebut-2-en-1,4-olide + H2O <=> 2-Chloromaleylacetate (R05511, EC 3.1.1.45). Catalysed by carboxymethylenebutenolidase: CFBP4996_01435.
  trans-4-Carboxymethylenebut-2-en-4-olide <=> 2-Maleylacetate. trans-4-Carboxymethylenebut-2-en-4-olide + H2O <=> 2-Maleylacetate (R06838, EC 3.1.1.45). Catalysed by carboxymethylenebutenolidase: CFBP4996_01435.
  Urea-1-carboxylate <=> CO2. Urea-1-carboxylate + H2O <=> 2 CO2 + 2 Ammonia (R00005, EC 3.5.1.54). Catalysed by allophanate hydrolase: CFBP4996_01290, atzF (CFBP4996_01350).
  D-Mannonate <=> 2-Dehydro-3-deoxy-D-gluconate. D-Mannonate <=> 2-Dehydro-3-deoxy-D-gluconate + H2O (R05606, EC 4.2.1.8). Catalysed by mannonate dehydratase: uxuA (CFBP4996_15755), CFBP4996_24375.
  2,5-Dichloro-carboxymethylenebut-2-en-4-olide <=> 2,5-Dichloro-4-oxohex-2-enedioate. 2,5-Dichloro-carboxymethylenebut-2-en-4-olide + H2O <=> 2,5-Dichloro-4-oxohex-2-enedioate (R06835, EC 3.1.1.45). Catalysed by carboxymethylenebutenolidase: CFBP4996_01435.
  2,5-Dichloro-4-oxohex-2-enedioate <=> 2-Chloro-3-oxoadipate. 2,5-Dichloro-4-oxohex-2-enedioate + 2 NADH + 2 H+ <=> 2-Chloro-3-oxoadipate + Hydrochloric acid + 2 NAD+ (R06848, EC 1.3.1.32). Catalysed by maleylacetate reductase: CFBP4996_11005, CFBP4996_28905.
  1-Hydroxymethylnaphthalene <=> 1-Naphthaldehyde. 1-Hydroxymethylnaphthalene + NAD+ <=> 1-Naphthaldehyde + NADH + H+ (R06917, EC 1.1.1.1). Catalysed by alcohol dehydrogenase: CFBP4996_06300, CFBP4996_09065; S-(hydroxymethyl)glutathione dehydrogenase / alcohol dehydrogenase: CFBP4996_06705; alcohol dehydrogenase, propanol-preferring: adhP.
  (2-Naphthyl)methanol <=> 2-Naphthaldehyde. (2-Naphthyl)methanol + NAD+ <=> 2-Naphthaldehyde + NADH + H+ (R06927, EC 1.1.1.1). Catalysed by alcohol dehydrogenase: CFBP4996_06300, CFBP4996_09065; S-(hydroxymethyl)glutathione dehydrogenase / alcohol dehydrogenase: CFBP4996_06705; alcohol dehydrogenase, propanol-preferring: adhP.
  Trinitrotoluene <=> 4-Hydroxylamino-2,6-dinitrotoluene. Trinitrotoluene + 2 NADPH + 2 H+ <=> 4-Hydroxylamino-2,6-dinitrotoluene + 2 NADP+ + H2O (R08014, EC 1.-.-.-). Catalysed by N-ethylmaleimide reductase: CFBP4996_09305.
  Trinitrotoluene <=> 4-Hydroxylamino-2,6-dinitrotoluene. Trinitrotoluene + 2 NADH + 2 H+ <=> 4-Hydroxylamino-2,6-dinitrotoluene + 2 NAD+ + H2O (R08017, EC 1.-.-.-). Catalysed by N-ethylmaleimide reductase: CFBP4996_09305.
  Trinitrotoluene <=> 2-Hydroxylamino-4,6-dinitrotoluene. Trinitrotoluene + 2 NADH + 2 H+ <=> 2-Hydroxylamino-4,6-dinitrotoluene + 2 NAD+ + H2O (R08042, EC 1.-.-.-). Catalysed by N-ethylmaleimide reductase: CFBP4996_09305.
  5-Fluoromuconolactone <=> 2-Maleylacetate. 5-Fluoromuconolactone + H2O <=> 2-Maleylacetate + Hydrofluoric acid (R08120, EC 3.1.1.45). Catalysed by carboxymethylenebutenolidase: CFBP4996_01435.
  4-Fluoromuconolactone <=> 2-Maleylacetate. 4-Fluoromuconolactone + H2O <=> 2-Maleylacetate + Hydrofluoric acid (R08121, EC 3.1.1.45). Catalysed by carboxymethylenebutenolidase: CFBP4996_01435.
  L-Fucose <=> L-Fucono-1,5-lactone. L-Fucose + NAD+ <=> L-Fucono-1,5-lactone + NADH + H+ (R08926, EC 1.1.1.122). Catalysed by D-threo-aldose 1-dehydrogenase: CFBP4996_12900.
  L-Fucono-1,5-lactone <=> L-Fuconate. L-Fucono-1,5-lactone + H2O <=> L-Fuconate (R10689, EC 3.1.1.120). Catalysed by L-fucono-1,5-lactonase: CFBP4996_12895.
  L-Fuconate <=> 2-Dehydro-3-deoxy-L-fuconate. L-Fuconate <=> 2-Dehydro-3-deoxy-L-fuconate + H2O (R03688, EC 4.2.1.68). Catalysed by L-fuconate dehydratase: CFBP4996_12875.
  2-Dehydro-3-deoxy-L-fuconate <=> 2,4-Diketo-3-deoxy-L-fuconate. 2-Dehydro-3-deoxy-L-fuconate + NAD+ <=> 2,4-Diketo-3-deoxy-L-fuconate + NADH + H+ (R10690, EC 1.1.1.434). Catalysed by 2-dehydro-3-deoxy-L-fuconate 4-dehydrogenase: CFBP4996_23660.
  2,3,5-Trichlorodienelactone <=> 2,3,5-Trichloromaleylacetate. 2,3,5-Trichlorodienelactone + H2O <=> 2,3,5-Trichloromaleylacetate (R09136, EC 3.1.1.45). Catalysed by carboxymethylenebutenolidase: CFBP4996_01435.
  2,3,5-Trichloromaleylacetate <=> 2,4-Dichloro-3-oxoadipate. 2,3,5-Trichloromaleylacetate + 2 NADH + 2 H+ <=> 2,4-Dichloro-3-oxoadipate + 2 NAD+ + Hydrochloric acid (R09137, EC 1.3.1.32). Catalysed by maleylacetate reductase: CFBP4996_11005, CFBP4996_28905.
  2,3,5-Trichloromaleylacetate <=> 2,4-Dichloro-3-oxoadipate. 2,3,5-Trichloromaleylacetate + 2 NADPH + 2 H+ <=> 2,4-Dichloro-3-oxoadipate + 2 NADP+ + Hydrochloric acid (R09138, EC 1.3.1.32). Catalysed by maleylacetate reductase: CFBP4996_11005, CFBP4996_28905.
  3-Chloro-2-methyldienelactone <=> 3-Chloro-2-methylmaleylacetate. 3-Chloro-2-methyldienelactone + H2O <=> 3-Chloro-2-methylmaleylacetate (R09220, EC 3.1.1.45). Catalysed by carboxymethylenebutenolidase: CFBP4996_01435.
  2-Chloro-5-methyl-cis-dienelactone <=> 2-Chloro-5-methylmaleylacetate. 2-Chloro-5-methyl-cis-dienelactone + H2O <=> 2-Chloro-5-methylmaleylacetate (R09222, EC 3.1.1.45). Catalysed by carboxymethylenebutenolidase: CFBP4996_01435.
  2-Chloro-5-methylmaleylacetate <=> 5-Methylmaleylacetate. 2-Chloro-5-methylmaleylacetate + NADH + H+ <=> 5-Methylmaleylacetate + NAD+ + Hydrochloric acid (R09223, EC 1.3.1.32). Catalysed by maleylacetate reductase: CFBP4996_11005, CFBP4996_28905.
  5-Methylmaleylacetate <=> 2-Methyl-3-oxoadipate. 5-Methylmaleylacetate + NADH + H+ <=> 2-Methyl-3-oxoadipate + NAD+ (R09224, EC 1.3.1.32). Catalysed by maleylacetate reductase: CFBP4996_11005, CFBP4996_28905.
  3-O-Methylgallate <=> Gallate. 3-O-Methylgallate + Tetrahydrofolate <=> Gallate + 5-Methyltetrahydrofolate (R09271, EC 2.1.1.341). Catalysed by vanillate/3-O-methylgallate O-demethylase: CFBP4996_19965.
  1D-chiro-Inositol <=> 1-Keto-D-chiro-inositol. 1D-chiro-Inositol + NAD+ <=> 1-Keto-D-chiro-inositol + NADH + H+ (R09951, EC 1.1.1.369). Catalysed by myo-inositol 2-dehydrogenase / D-chiro-inositol 1-dehydrogenase: CFBP4996_11260, iolG, CFBP4996_20820, CFBP4996_24120.
  1-Keto-D-chiro-inositol <=> 2,4,6/3,5-Pentahydroxycyclohexanone (R09952, EC 5.3.99.11). Catalysed by 2-keto-myo-inositol isomerase: CFBP4996_24125.
  Methanesulfonic acid <=> Sulfite. Methanesulfonic acid + Reduced FMN + Oxygen <=> FMN + Sulfite + H2O + Formaldehyde (R10206, EC 1.14.14.34, 1.14.14.5). Catalysed by FMN reductase: msuE (CFBP4996_20915); alkanesulfonate monooxygenase: CFBP4996_15785, ssuD (CFBP4996_16760), CFBP4996_16785, CFBP4996_22370.
  Furfural <=> 2-Furoate. Furfural + H2O + Oxygen <=> 2-Furoate + Hydrogen peroxide (R10212). Catalysed by 5-(hydroxymethyl)furfural/furfural oxidase: CFBP4996_20540.
  5-Hydroxymethyl-2-furaldehyde <=> 2,5-Furandicarboxylate. 5-Hydroxymethyl-2-furaldehyde + 3 Oxygen + 2 H2O <=> 2,5-Furandicarboxylate + 3 Hydrogen peroxide (R10858, EC 1.1.3.47). Catalysed by 5-(hydroxymethyl)furfural/furfural oxidase: CFBP4996_20540.
  2,6-Dihydroxybenzoate <=> Resorcinol. 2,6-Dihydroxybenzoate <=> Resorcinol + CO2 (R11353, EC 4.1.1.103). Catalysed by gamma-resorcylate decarboxylase: tsdA (CFBP4996_11010), CFBP4996_29015.
  Resorcinol <=> Benzene-1,2,4-triol. Resorcinol + FADH2 + Oxygen <=> Benzene-1,2,4-triol + FAD + H2O (R11348, EC 1.14.14.27). Catalysed by resorcinol 4-hydroxylase (FADH2): CFBP4996_11015.
  Guanidine <=> Carboxyguanidine. ATP + Guanidine + HCO3- <=> ADP + Orthophosphate + Carboxyguanidine (R13626, EC 6.3.4.26). Catalysed by urea/guanidine carboxylase: uca (CFBP4996_01355).

Other genes on the map
  kduI (CFBP4996_14985): 5-dehydro-4-deoxy-D-glucuronate isomerase [K01815; EC 5.3.1.17]
  CFBP4996_08335: RbsD/FucU family protein [K02431; EC 5.1.3.29]
  CFBP4996_05120: 2Fe-2S iron-sulfur cluster-binding protein [K04755]
  sfnG (CFBP4996_20920): dimethyl sulfone monooxygenase SfnG [K17228; EC 1.14.14.35]
  CFBP4996_15000: cupin domain-containing protein [K26933; EC 4.2.99.25]

This pathway is Microbial metabolism in diverse environments - Agrobacterium leguminum.
KEGG pathway aleg01120

Modules complete in this genome
  Pentose phosphate pathway (Pentose phosphate cycle) (M00004)
  Pentose phosphate pathway, oxidative phase, glucose-6P => ribulose-5P (M00006)
  Pentose phosphate pathway, non-oxidative phase, fructose-6P => ribose-5P (M00007)
  Entner-Doudoroff pathway, glucose-6P => glyceraldehyde-3P + pyruvate (M00008)
  Assimilatory sulfate reduction, sulfate => H2S (M00176)
  Assimilatory nitrate reduction, nitrate => ammonia (M00531)
  CAM (Crassulacean acid metabolism), light (M00169)
  Ectoine degradation, ectoine => aspartate (M00919)
